Organism: Rattus norvegicus
Category: Metabolite Pathway / Metabolic
Propagated by homology from SMP0019983

Description:
A triglyceride (TG, triacylglycerol, TAG, or triacylglyceride) is an ester derived from glycerol and three fatty acids. Triglycerides are the main constituents of body fat in humans and other animals, as well as vegetable fat. They are also present in the blood to enable the bidirectional transference of adipose fat and blood glucose from the liver, and are a major component of human skin oils. (Wikipedia) De novo biosynthesis of triglycerides is also known as the phosphatidic acid pathway, and it is mainly associated with the liver and adipose tissue. All membrane-localized enzymes are coloured dark green in the image. First, dihydroxyacetone phosphate (or glycerone phosphate) from glycolysis is used by the cytosolic enzyme glycerol-3-phosphate dehydrogenase [NAD(+)] to synthesize sn-glycerol 3-phosphate. Second, the mitochondrial outer membrane enzyme glycerol-3-phosphate acyltransferase esterifies an acyl-group to the sn-1 position of sn-glycerol 3-phosphate to form 1-acyl-sn-glycerol 3-phosphate (lysophosphatidic acid or LPA). The next three steps are localized to the endoplasmic reticulum membrane. The enzyme 1-acyl-sn-glycerol-3-phosphate acyltransferase converts LPA into phosphatidic acid (1,2-diacyl-sn-glycerol 3-phosphate) by esterifying an acyl-group to the sn-2 position of the glycerol backbone. Next, magnesium-dependent phosphatidate phosphatase catalyzes the conversion of phosphatidic acid into diacylglycerol. Last, the enzyme diacylglycerol O-acyltransferase synthesizes triacylglycerol from diacylglycerol and a fatty acyl-CoA.

Proteins:
Glycerol-3-phosphate dehydrogenase [NAD(+)], cytoplasmic (Gpd1, Q5I0F4)

Metabolites:
Coenzyme A; DG(22:0/18:4(6Z,9Z,12Z,15Z)/0:0); Dihydroxyacetone phosphate; Docosahexaenoyl-CoA; Docosanoyl-CoA; Glycerol 3-phosphate; Hydrogen Ion; LysoPA(22:0/0:0); NAD; NADH; PA(22:0/18:4(6Z,9Z,12Z,15Z)); Phosphate; Stearidonoyl-CoA; TG(22:0/18:4(6Z,9Z,12Z,15Z)/22:6(4Z,7Z,10Z,13Z,16Z,19Z)); Water

Reactions among these elements:
1. Dihydroxyacetone phosphate + NADH => Glycerol 3-phosphate + NAD; catalysed by Glycerol-3-phosphate dehydrogenase [NAD(+)], cytoplasmic
2. Docosanoyl-CoA + Glycerol 3-phosphate => Coenzyme A + LysoPA(22:0/0:0); catalysed by Glycerol-3-phosphate acyltransferase (Gpat2)
3. LysoPA(22:0/0:0) + Stearidonoyl-CoA => Coenzyme A + PA(22:0/18:4(6Z,9Z,12Z,15Z)); catalysed by 1-Acyl-sn-glycerol-3-phosphate acyltransferase
4. PA(22:0/18:4(6Z,9Z,12Z,15Z)) + Water => DG(22:0/18:4(6Z,9Z,12Z,15Z)/0:0) + Phosphate; catalysed by Phosphatidate phosphatase
5. DG(22:0/18:4(6Z,9Z,12Z,15Z)/0:0) + Docosahexaenoyl-CoA => TG(22:0/18:4(6Z,9Z,12Z,15Z)/22:6(4Z,7Z,10Z,13Z,16Z,19Z)) + Coenzyme A; catalysed by Diacylglycerol O-acyltransferase

References:
PMID 15057822, PMID 22673903

Pathway: De Novo Triacylglycerol Biosynthesis TG(22:0/18:4(6Z,9Z,12Z,15Z)/22:6(4Z,7Z,10Z,13Z,16Z,19Z)) (SMP0169809, PW171478)